One subsystem of Penicillium nalgiovense (RamanLab/Metabolic-Modelling-of-the-ISS-Microbiome), a genome-scale metabolic model of Penicillium nalgiovense: 11 reactions and 16 genes.
The model file names no subsystems; reactions are grouped by the subsystem or pathway that their identifiers have in BiGG, VMH, KEGG or MetaCyc, so a group may be only a fragment of its pathway.

- D-Lyxitol + NADP -> NADPH + D-Lyxulose in the cytosol. D-arabitol dehydrogenase (EC 1.1.1.287), encoded by PENNAL_c0055G11317.
- NADH + D-Lyxulose <-> NAD + Xylitol in the cytosol. Xylitol:NAD+ 2-oxidoreductase (D-xylulose-forming) (EC 1.1.1.9), encoded by PENNAL_c0068G12085 and PENNAL_c0022G11181.
- L-Lyxulose + NADPH <-> NADP + Xylitol in the cytosol. Xylitol:NADP+ 4-oxidoreductase (L-xylulose-forming) (EC 1.1.1.10), encoded by PENNAL_c0026G10036 and PENNAL_c0049G01646 and PENNAL_c0009G09722.
- NADPH + Xylose <-> NADP + Xylitol in the cytosol. Xylitol:NADP+ oxidoreductase (EC 1.1.1.307, 1.1.1.21), encoded by PENNAL_c0094G05658 and PENNAL_c0007G09663 and PENNAL_c0055G04774 and PENNAL_c0061G10354.
- ATP + D-Lyxulose -> ADP + D-Xylulose5-phosphate in the cytosol. ATP:D-xylulose 5-phosphotransferase (EC 2.7.1.17), encoded by PENNAL_c0043G09945.
- D-Xylulose5-phosphate <-> L-ribulose-5-phosphate in the cytosol. L-ribulose-5-phosphate 4-epimerase (EC 5.1.3.4), encoded by PENNAL_c0002G07508 and PENNAL_c0026G02997.
- ATP + L-Ribulose -> ADP + L-ribulose-5-phosphate in the cytosol. ATP:L-ribulose 5-phosphotransferase (EC 2.7.1.16), encoded by PENNAL_c0044G00108.
- PPi + UDP-glucose <-> Glucose-1-phosphate + UTP in the cytosol. UTP:alpha-D-glucose-1-phosphate uridylyltransferase (EC 2.7.7.9), encoded by PENNAL_c0032G02345.
- D-Lyxitol + NAD -> NADH + D-Lyxulose in the cytosol. D-arabinitol:NAD 4-oxidoreductase (EC 1.1.1.11), encoded by PENNAL_c0055G11317.
- L-Arabinose + NADPH -> L-Lyxitol + NADP in the cytosol. L-Arabitol:NADP+ 1-oxidoreductase (EC 1.1.1.21), encoded by PENNAL_c0094G05658 and PENNAL_c0007G09663 and PENNAL_c0055G04774 and PENNAL_c0061G10354.
- L-Lyxitol + NAD <-> L-Lyxulose + NADH in the cytosol. L-arabinitol:NAD+ 4-oxidoreductase (L-xylulose-forming) (EC 1.1.1.12), encoded by PENNAL_c0055G11317 and PENNAL_c0042G04884.

Genes: PENNAL_c0055G11317, PENNAL_c0068G12085, PENNAL_c0022G11181, PENNAL_c0044G00108, PENNAL_c0043G09945, PENNAL_c0032G02345, PENNAL_c0026G10036, PENNAL_c0049G01646, PENNAL_c0009G09722, PENNAL_c0042G04884, PENNAL_c0002G07508, PENNAL_c0026G02997, PENNAL_c0094G05658, PENNAL_c0007G09663, PENNAL_c0055G04774, PENNAL_c0061G10354

Subsystem: Pentose and glucuronate interconversions